Respiration in Haemophilus parainfluenzae HK262
Subsystem of AGORA2 Haemophilus parainfluenzae HK262, a genome-scale metabolic model of Haemophilus parainfluenzae HK262, version 2.01. It holds 19 reactions and 7 genes.
Reactions are grouped by the subsystem they have in other AGORA2 strains.

1. ATP synthase (four protons for one ATP), periplasmatic
   ADP [cytoplasm] + 4 proton [periplasm] + hydrogenphosphate [cytoplasm] -> ATP [cytoplasm] + Water [cytoplasm] + 3 proton [cytoplasm]

2. cytochrome oxidase bd (ubiquinol-8: 2 protons), periplasmatic
   2 proton [cytoplasm] + 0.5 O2 [cytoplasm] + Ubiquinol-8 [cytoplasm] -> Water [cytoplasm] + 2 proton [periplasm] + Ubiquinone-8 [cytoplasm]

3. formate dehydrogenase (quinone-8: 2 protons), periplasmatic
   Formate [cytoplasm] + 3 proton [cytoplasm] + Ubiquinone-8 [cytoplasm] -> Carbon dioxide [cytoplasm] + 2 proton [periplasm] + Ubiquinol-8 [cytoplasm]

4. Fe2 NAD oxidoreductase
   2 Fe2+ + proton + Nicotinamide adenine dinucleotide <-> 2 Fe3+ + Nicotinamide adenine dinucleotide - reduced  (cytoplasm)
   Genes: HMPREF1118_RS01170

5. hydrogenase (ubiquinone-8: 2 protons), periplasmatic
   Hydrogen [cytoplasm] + 2 proton [cytoplasm] + Ubiquinone-8 [cytoplasm] -> 2 proton [periplasm] + Ubiquinol-8 [cytoplasm]

6. NADH dehydrogenase (ubiquinone-8 ), EC 1.6.5.3
   proton + Nicotinamide adenine dinucleotide - reduced + Ubiquinone-8 -> Nicotinamide adenine dinucleotide + Ubiquinol-8  (cytoplasm)
   Genes: HMPREF1118_RS03010 or WP_005698634.1

7. Respiratory nitrate reductase, periplasmic (Ubiquinol), periplasmatic
   Nitrate [periplasm] + Ubiquinol-8 [cytoplasm] -> Water [periplasm] + Nitrite [periplasm] + Ubiquinone-8 [cytoplasm]

8. Ammonia-forming cytochrome c nitrite reductase, periplasmic (Menaquinol), periplasmatic
   2 proton [periplasm] + 3 Menaquinol 8 [cytoplasm] + Nitrite [periplasm] -> 2 Water [periplasm] + 3 Menaquinone 8 [cytoplasm] + Ammonium [periplasm]

9. Hydrogenase (menaquinone8: 2 protons), periplasmatic
   Hydrogen [cytoplasm] + 2 proton [cytoplasm] + Menaquinone 8 [cytoplasm] -> 2 proton [periplasm] + Menaquinol 8 [cytoplasm]

10. cytochrome oxidase bd (menaquinol-8: 2 protons), periplasmatic
   2 proton [cytoplasm] + Menaquinol 8 [cytoplasm] + 0.5 O2 [cytoplasm] -> Water [cytoplasm] + 2 proton [periplasm] + Menaquinone 8 [cytoplasm]

11. NADH dehydrogenase (menaquinone-8 & 0 protons), EC 1.6.5.3
   proton + Menaquinone 8 + Nicotinamide adenine dinucleotide - reduced -> Menaquinol 8 + Nicotinamide adenine dinucleotide  (cytoplasm)
   Genes: HMPREF1118_RS03010 or WP_005698634.1

12. Respiratory nitrate reductase, periplasmic (Menaquinol), periplasmatic
   Menaquinol 8 [cytoplasm] + Nitrate [periplasm] -> Water [periplasm] + Menaquinone 8 [cytoplasm] + Nitrite [periplasm]

13. Ammonia-forming cytochrome c nitrite reductase, periplasmic (Ubiquinol), periplasmatic
   2 proton [periplasm] + Nitrite [periplasm] + 3 Ubiquinol-8 [cytoplasm] -> 2 Water [periplasm] + Ammonium [periplasm] + 3 Ubiquinone-8 [cytoplasm]

14. Trimethylamine N-oxide reductase menaquinol 8 (extracellular) irreversible, periplasmatic
   proton [periplasm] + Menaquinol 8 [cytoplasm] + Trimethylamine N-oxide [periplasm] -> Water [periplasm] + Menaquinone 8 [cytoplasm] + trimethylamine [periplasm]

15. Trimethylamine N-oxide reductase demethylmenaquinol 8 (extracellular), periplasmatic
   2-Demethylmenaquinol 8 [cytoplasm] + proton [periplasm] + Trimethylamine N-oxide [periplasm] <-> 2-Demethylmenaquinone 8 [cytoplasm] + Water [periplasm] + trimethylamine [periplasm]

16. Hydrogenase (Demethylmenaquinone-8: 2 protons), EC 1.12.99.6
   2-Demethylmenaquinone 8 + Hydrogen -> 2-Demethylmenaquinol 8  (cytoplasm)
   Genes: HMPREF1118_RS05800 and HMPREF1118_RS05785

17. NADH dehydrogenase (demethylmenaquinone-8 & 0 protons), EC 1.6.5.3
   2-Demethylmenaquinone 8 + proton + Nicotinamide adenine dinucleotide - reduced -> 2-Demethylmenaquinol 8 + Nicotinamide adenine dinucleotide  (cytoplasm)
   Genes: HMPREF1118_RS03010 or WP_005698634.1

18. Cytochrome c nitrite reductase, EC 1.7.2.2
   6 Ferricytochrome c + 2 Water + Ammonium <-> 6 Ferrocytochrome C + 8 proton + Nitrite  (cytoplasm)
   Genes: HMPREF1118_RS06475

19. sn-glycerol 3-phosphate:quinone oxidoreductase
   Glycerol 3-phosphate + Chinone <-> Dihydroxyacetone phosphate + Hydroquinone  (cytoplasm)
   Genes: WP_005697957.1

Genes: HMPREF1118_RS01170, HMPREF1118_RS05800, HMPREF1118_RS05785, HMPREF1118_RS03010, WP_005698634.1, HMPREF1118_RS06475, WP_005697957.1